One subsystem of Model Exported from COBRA Toolbox (BioSystemsUM/merlinv4_paper), a genome-scale metabolic model of Toxoplasma gondii ME49: 14 reactions and 65 genes.

- H2O + 2-Acyl-1-alkyl-sn-glycero-3-phosphate ⇌ Orthophosphate + 1-Alkyl-2-acylglycerol in the unknownCompartment1. 1-Alkyl-2-acyl-sn-glycero-3-phosphate phosphohydrolase, encoded by TGME49_247360. Included by getKEGGModelForOrganism (using HMMs)
- CDP-ethanolamine + 1-Alkyl-2-acylglycerol ⇌ CMP + 1-Alkyl-2-acylglycerophosphoethanolamine in the unknownCompartment1. CDPethanolamine:1-alkyl-2-acylglycerol ethanolaminephosphotransferase, encoded by TGME49_257510 or TGME49_261760. Included by getKEGGModelForOrganism (using HMMs)
- CDP-choline + 1-Alkyl-2-acylglycerol → CMP + 1-Radyl-2-acyl-sn-glycero-3-phosphocholine in the unknownCompartment1. rxn07266, encoded by TGME49_257510 or TGME49_261760. Included by getKEGGModelForOrganism (using HMMs)
- Acyl-CoA + 1-Organyl-2-lyso-sn-glycero-3-phosphocholine ⇌ CoA + 1-Radyl-2-acyl-sn-glycero-3-phosphocholine in the unknownCompartment1. Acyl-CoA:1-alkyl-sn-glycero-3-phosphocholine O-acyltransferase, encoded by TGME49_223910 or CDPK2 or TGME49_247230 or TGME49_249240 or TGME49_213800. Included by getKEGGModelForOrganism (using HMMs)
- H2O + 1-Radyl-2-acyl-sn-glycero-3-phosphocholine ⇌ Carboxylate + 1-Organyl-2-lyso-sn-glycero-3-phosphocholine in the unknownCompartment1. plasmanylcholine 2-acylhydrolase, encoded by TGME49_229380 or TGME49_249870 or TGME49_219210 or TGME49_216680 or TGME49_255510 or TGME49_305580 or TGME49_234510 or TGME49_261230 or TGME49_214500 or TGME49_263580 or TGME49_236595 or TGME49_261590 or TGME49_216140 or TGME49_216050 or TGME49_254660 or TGME49_203180 or TGME49_292170 or TGME49_202830 or TGME49_212130 or TGME49_295472 or TGME49_231370 or RON9. Included by getKEGGModelForOrganism (using HMMs)
- H2O + O-1-Alk-1-enyl-2-acyl-sn-glycero-3-phosphoethanolamine ⇌ Carboxylate + 1-(1-Alkenyl)-sn-glycero-3-phosphoethanolamine in the unknownCompartment1. plasmenylethanolamine 2-acylhydrolase, encoded by TGME49_229380 or TGME49_249870 or TGME49_219210 or TGME49_216680 or TGME49_255510 or TGME49_305580 or TGME49_234510 or TGME49_261230 or TGME49_214500 or TGME49_263580 or TGME49_236595 or TGME49_261590 or TGME49_216140 or TGME49_216050 or TGME49_254660 or TGME49_203180 or TGME49_292170 or TGME49_202830 or TGME49_212130 or TGME49_295472 or TGME49_231370 or RON9. Included by getKEGGModelForOrganism (using HMMs)
- Acyl-CoA + 1-(1-Alkenyl)-sn-glycero-3-phosphoethanolamine ⇌ CoA + O-1-Alk-1-enyl-2-acyl-sn-glycero-3-phosphoethanolamine in the unknownCompartment1. Acyl-CoA:1-alkenylglycerophosphoethanolamine O-acyltransferase, encoded by TGME49_223910 or TGME49_249240 or TGME49_213800. Included by getKEGGModelForOrganism (using HMMs)
- CMP + O-1-Alk-1-enyl-2-acyl-sn-glycero-3-phosphoethanolamine ⇌ CDP-ethanolamine + 1-Alkenyl-2-acylglycerol in the unknownCompartment1. rxn07261, encoded by TGME49_257510 or TGME49_261760. Included by getKEGGModelForOrganism (using HMMs)
- H2O + O-1-Alk-1-enyl-2-acyl-sn-glycero-3-phosphoethanolamine → Ethanolamine + 2-Acyl-1-(1-alkenyl)-sn-glycero-3-phosphate in the unknownCompartment1. rxn07262, encoded by TGME49_309940. Included by getKEGGModelForOrganism (using HMMs)
- H2O + 1-(1-Alkenyl)-sn-glycero-3-phosphoethanolamine → Ethanolamine + 1-(1-Alkenyl)-sn-glycero-3-phosphate in the unknownCompartment1. 1-(1-Alkenyl)-sn-glycero-3-phosphoethanolamine ethanolaminehydrolase, encoded by TGME49_256090. Included by getKEGGModelForOrganism (using HMMs)
- Acetyl-CoA + 1-Organyl-2-lyso-sn-glycero-3-phosphocholine ⇌ CoA + 2-Acetyl-1-alkyl-sn-glycero-3-phosphocholine in the unknownCompartment1. Acetyl-CoA:1-alkyl-sn-glycero-3-phosphocholine 2-O-acetyltransferase, encoded by ACAT1A or TGME49_223910 or CDPK2 or TGME49_247230 or TGME49_249240 or TGME49_213800 or TGME49_252340. Included by getKEGGModelForOrganism (using HMMs)
- CDP-choline + 1-Alkyl-2-acetyl-sn-glycerol ⇌ CMP + 2-Acetyl-1-alkyl-sn-glycero-3-phosphocholine in the unknownCompartment1. CDP-choline:1-alkyl-2-acetylglycerol cholinephosphotransferase, encoded by TGME49_257510 or TGME49_261760. Included by getKEGGModelForOrganism (using HMMs)
- H2O + 2-Acetyl-1-alkyl-sn-glycero-3-phosphocholine ⇌ Acetate + 1-Organyl-2-lyso-sn-glycero-3-phosphocholine in the unknownCompartment1. 1-Alkyl-2-acetyl-sn-glycero-3-phosphocholine acetohydrolase, encoded by TGME49_254690 or TGME49_223510 or TGME49_232380 or TGME49_319570 or TGME49_215740 or TGME49_240650 or TGME49_218420 or TGME49_243540 or TGME49_320210 or TGME49_216880 or TGME49_310860 or TGME49_243740 or TGME49_265410 or TGME49_235020 or TGME49_219450 or TGME49_290850 or TGME49_258530. Included by getKEGGModelForOrganism (using HMMs)
- NADP+ + 1-Alkyl-sn-glycero-3-phosphate ⇌ NADPH + H+ + O-Alkylglycerone phosphate in the unknownCompartment1. rxn06663, encoded by TGME49_294820 or TGME49_253960 or TGME49_217740 or TGME49_271888 or TGME49_269120 or HAD2SCP2 or TGME49_290890 or TGME49_304470 or TGME49_313050 or TGME49_269400 or TGME49_226300 or TGME49_309265 or TGME49_260460 or TGME49_306450. Included by getKEGGModelForOrganism (using HMMs)

Genes: ACAT1A, TGME49_223910, CDPK2, TGME49_247230, TGME49_249240, TGME49_213800, TGME49_252340, TGME49_247360, TGME49_257510, TGME49_261760, TGME49_294820, TGME49_253960, TGME49_217740, TGME49_271888, TGME49_269120, HAD2SCP2, TGME49_290890, TGME49_304470, TGME49_313050, TGME49_269400, TGME49_226300, TGME49_309265, TGME49_260460, TGME49_306450, TGME49_254690, TGME49_223510, TGME49_232380, TGME49_319570, TGME49_215740, TGME49_240650, TGME49_218420, TGME49_243540, TGME49_320210, TGME49_216880, TGME49_310860, TGME49_243740, TGME49_265410, TGME49_235020, TGME49_219450, TGME49_290850, TGME49_258530, TGME49_229380, TGME49_249870, TGME49_219210, TGME49_216680, TGME49_255510, TGME49_305580, TGME49_234510, TGME49_261230, TGME49_214500, TGME49_263580, TGME49_236595, TGME49_261590, TGME49_216140, TGME49_216050, TGME49_254660, TGME49_203180, TGME49_292170, TGME49_202830, TGME49_212130, TGME49_295472, TGME49_231370, RON9, TGME49_309940, TGME49_256090

Subsystem: Ether lipid metabolism